A KEGG organism pathway
Organism: Pseudomonas putida H8234 (Prokaryotes > Bacteria > other Gammaproteobacteria > Pseudomonas)
Derived from the reference map by orthology, which does not show that the pathway is active here.

Reaction sequence 1
1. L-Arginine => N2-Succinyl-L-arginine. Succinyl-CoA + L-Arginine <=> CoA + N2-Succinyl-L-arginine (R00832, EC 2.3.1.109). Catalysed by arginine N-succinyltransferase: L483_24470, L483_24475.
2. N2-Succinyl-L-arginine => N2-Succinyl-L-ornithine. N2-Succinyl-L-arginine + 2 H2O <=> N2-Succinyl-L-ornithine + CO2 + 2 Ammonia (R04189, EC 3.5.3.23). Catalysed by succinylarginine dihydrolase: L483_24460.
3. N2-Succinyl-L-ornithine => N-Succinyl-L-glutamate 5-semialdehyde. N2-Succinyl-L-ornithine + 2-Oxoglutarate <=> N-Succinyl-L-glutamate 5-semialdehyde + L-Glutamate (R04217, EC 2.6.1.81). Catalysed by succinylornithine aminotransferase: argD (L483_24480).
4. N-Succinyl-L-glutamate 5-semialdehyde => N-Succinyl-L-glutamate. N-Succinyl-L-glutamate 5-semialdehyde + NAD+ + H2O <=> N-Succinyl-L-glutamate + NADH + H+ (R05049, EC 1.2.1.71). Catalysed by succinylglutamic semialdehyde dehydrogenase: astD (L483_24465).
5. N-Succinyl-L-glutamate => L-Glutamate. N-Succinyl-L-glutamate + H2O <=> L-Glutamate + Succinate (R00411, EC 3.5.1.96). Catalysed by succinylglutamate desuccinylase: L483_24450.

Reaction sequence 2
1. L-Glutamate => L-Glutamyl 5-phosphate. ATP + L-Glutamate <=> ADP + L-Glutamyl 5-phosphate (R00239, EC 2.7.2.11). Catalysed by glutamate 5-kinase: L483_03510.
2. L-Glutamyl 5-phosphate => L-Glutamate 5-semialdehyde. L-Glutamate 5-semialdehyde + Orthophosphate + NADP+ <=> L-Glutamyl 5-phosphate + NADPH + H+ (R03313, EC 1.2.1.41). Catalysed by glutamate-5-semialdehyde dehydrogenase: proA (L483_29195).
3. L-Glutamate 5-semialdehyde <=> (S)-1-Pyrroline-5-carboxylate. L-Glutamate 5-semialdehyde <=> (S)-1-Pyrroline-5-carboxylate + H2O (R03314). Non-enzymatic.
4. (S)-1-Pyrroline-5-carboxylate <=> L-Proline. L-Proline + NADP+ <=> (S)-1-Pyrroline-5-carboxylate + NADPH + H+ (R01251, EC 1.5.1.2). Catalysed by pyrroline-5-carboxylate reductase: L483_19580, L483_30620.

Reaction sequence 3
1. L-Proline => (S)-1-Pyrroline-5-carboxylate. L-Proline + Quinone <=> (S)-1-Pyrroline-5-carboxylate + Hydroquinone (R01253, EC 1.5.5.2). Catalysed by RHH-type transcriptional regulator, proline utilization regulon repressor / proline dehydrogenase / delta 1-pyrroline-5-carboxylate dehydrogenase: putA (L483_29875).
2. (S)-1-Pyrroline-5-carboxylate <=> L-Glutamate 5-semialdehyde. L-Glutamate 5-semialdehyde <=> (S)-1-Pyrroline-5-carboxylate + H2O (R03314). Non-enzymatic.
3. L-Glutamate 5-semialdehyde => L-Glutamate. L-Glutamate 5-semialdehyde + NADP+ + H2O <=> L-Glutamate + NADPH + H+ (R13148, EC 1.2.1.88). Catalysed by RHH-type transcriptional regulator, proline utilization regulon repressor / proline dehydrogenase / delta 1-pyrroline-5-carboxylate dehydrogenase: putA.

Reaction sequence 4 (genes listed for only part of it)
1. Putrescine => gamma-L-Glutamylputrescine. Reaction R07414. No gene is listed for this step.
2. gamma-L-Glutamylputrescine => gamma-Glutamyl-gamma-aminobutyraldehyde. gamma-L-Glutamylputrescine + H2O + Oxygen <=> gamma-Glutamyl-gamma-aminobutyraldehyde + Ammonia + Hydrogen peroxide (R07415, EC 1.4.3.-). Catalysed by gamma-glutamylputrescine oxidase: L483_13920, L483_17735, L483_21360, L483_24830, L483_31525.
3. gamma-Glutamyl-gamma-aminobutyraldehyde => 4-(L-gamma-Glutamylamino)butanoate. gamma-Glutamyl-gamma-aminobutyraldehyde + NAD+ + H2O <=> 4-(L-gamma-Glutamylamino)butanoate + NADH + H+ (R07417, EC 1.2.1.99). Catalysed by 4-(gamma-glutamylamino)butanal dehydrogenase: L483_10470. Alternatively: gamma-Glutamyl-gamma-aminobutyraldehyde + NADP+ + H2O <=> 4-(L-gamma-Glutamylamino)butanoate + NADPH + H+ (R07418, EC 1.2.1.99). Catalysed by 4-(gamma-glutamylamino)butanal dehydrogenase: L483_10470.
4. 4-(L-gamma-Glutamylamino)butanoate => 4-Aminobutanoate. Reaction R07419. No gene is listed for this step.

Reaction sequence 5 (genes listed for only part of it)
1. L-Arginine => Agmatine. L-Arginine <=> Agmatine + CO2 (R00566, EC 4.1.1.19). Catalysed by arginine decarboxylase: L483_23045; arginine decarboxylase: L483_02970.
2. Agmatine => Putrescine. Agmatine + H2O <=> Putrescine + Urea (R01157, EC 3.5.3.11). Catalysed by agmatinase: L483_08775, L483_10960.
3. New starting compound: S-Adenosyl-L-methionine => S-Adenosylmethioninamine. Reaction R00178. No gene is listed for this step.
4. S-Adenosylmethioninamine + Putrescine => Spermidine. Reaction R01920. No gene is listed for this step.

Reaction sequence 6 (genes listed for only part of it)
1. Putrescine => N-Acetylputrescine. Reaction R01156. No gene is listed for this step.
2. N-Acetylputrescine => N4-Acetylaminobutanal. N-Acetylputrescine + H2O + Oxygen <=> N4-Acetylaminobutanal + Ammonia + Hydrogen peroxide (R04025, EC 1.4.3.4). Catalysed by monoamine oxidase: L483_20065, L483_30065.
3. N4-Acetylaminobutanal => 4-Acetamidobutanoate. N4-Acetylaminobutanal + NAD+ + H2O <=> 4-Acetamidobutanoate + NADH + H+ (R05050, EC 1.2.1.3). Catalysed by aldehyde dehydrogenase (NAD+): L483_19360.
4. 4-Acetamidobutanoate => 4-Aminobutanoate. Reaction R01987. No gene is listed for this step.

Further reactions
  (S)-1-Pyrroline-5-carboxylate <=> L-Proline. L-Proline + NAD+ <=> (S)-1-Pyrroline-5-carboxylate + NADH + H+ (R01248, EC 1.5.1.2). Catalysed by pyrroline-5-carboxylate reductase: L483_19580, L483_30620.
  L-Ornithine => Putrescine. L-Ornithine <=> Putrescine + CO2 (R00670, EC 4.1.1.17). Catalysed by ornithine decarboxylase: L483_04375.
  4-Guanidinobutanamide => 4-Guanidinobutanoate. 4-Guanidinobutanamide + H2O <=> 4-Guanidinobutanoate + Ammonia (R03180, EC 3.5.1.4). Catalysed by amidase: L483_12885, L483_14085, L483_17940.
  4-Guanidinobutanoate <=> 4-Aminobutanoate. 4-Guanidinobutanoate + H2O <=> 4-Aminobutanoate + Urea (R01990, EC 3.5.3.7). Catalysed by guanidinobutyrase: L483_24705.
  L-Arginine => 5-Guanidino-2-oxopentanoate. L-Arginine + Pyruvate <=> 5-Guanidino-2-oxopentanoate + L-Alanine (R08197, EC 2.6.1.84). Catalysed by arginine:pyruvate transaminase: L483_19365.
  5-Guanidino-2-oxopentanoate => 4-Guanidinobutanal. 5-Guanidino-2-oxopentanoate <=> 4-Guanidinobutanal + CO2 (R03178, EC 4.1.1.75). Catalysed by 5-guanidino-2-oxopentanoate decarboxylase: L483_19375.
  4-Guanidinobutanal => 4-Guanidinobutanoate. 4-Guanidinobutanal + NAD+ + H2O <=> 4-Guanidinobutanoate + NADH + H+ (R03177, EC 1.2.1.54). Catalysed by 4-guanidinobutyraldehyde dehydrogenase / NAD-dependent aldehyde dehydrogenase: L483_31550.
  Agmatine => N-Carbamoylputrescine. Agmatine + H2O <=> N-Carbamoylputrescine + Ammonia (R01416, EC 3.5.3.12). Catalysed by agmatine deiminase: L483_01070, L483_27645, L483_27660.
  N-Carbamoylputrescine => Putrescine. N-Carbamoylputrescine + H2O <=> Putrescine + CO2 + Ammonia (R01152, EC 3.5.1.53). Catalysed by N-carbamoylputrescine amidase: L483_27650.
  4-Aminobutyraldehyde => 4-Aminobutanoate. 4-Aminobutyraldehyde + NADP+ + H2O <=> 4-Aminobutanoate + NADPH + H+ (R01986, EC 1.2.1.3). Catalysed by aldehyde dehydrogenase (NAD+): L483_19360.
  4-Aminobutyraldehyde => 4-Aminobutanoate. 4-Aminobutyraldehyde + NAD+ + H2O <=> 4-Aminobutanoate + NADH + H+ (R02549, EC 1.2.1.19, 1.2.1.3, 1.2.1.-). Catalysed by aldehyde dehydrogenase (NAD+): L483_19360; aminobutyraldehyde dehydrogenase: L483_05275; 4-guanidinobutyraldehyde dehydrogenase / NAD-dependent aldehyde dehydrogenase: L483_31550.
  Putrescine => 4-Aminobutyraldehyde. Putrescine + Pyruvate <=> 4-Aminobutyraldehyde + L-Alanine (R08714, EC 2.6.1.113). Catalysed by putrescine---pyruvate transaminase: L483_08655, L483_10465, L483_31080.
  Carboxyspermidine => Spermidine. Carboxyspermidine <=> Spermidine + CO2 (R09081, EC 4.1.1.96). Catalysed by carboxynorspermidine decarboxylase: L483_12870.
  Creatine => Urea + Sarcosine. Creatine + H2O <=> Sarcosine + Urea (R01566, EC 3.5.3.3). Catalysed by creatinase: L483_19245, L483_21915.
  Creatinine <=> Creatine. Creatinine + H2O <=> Creatine (R01884, EC 3.5.2.10). Catalysed by creatinine amidohydrolase: L483_21945.
  Creatinine => N-Methylhydantoin. Creatinine + H2O <=> N-Methylhydantoin + Ammonia (R02922, EC 3.5.4.21). Catalysed by cytosine/creatinine deaminase: L483_17530.
  N-Methylhydantoin <=> N-Carbamoylsarcosine. ATP + N-Methylhydantoin + 2 H2O <=> ADP + Orthophosphate + N-Carbamoylsarcosine (R03187, EC 3.5.2.14). Catalysed by N-methylhydantoinase B: L483_19530.
  L-Glutamate 5-semialdehyde => L-Glutamate. L-Glutamate 5-semialdehyde + NAD+ + H2O <=> L-Glutamate + NADH + H+ (R00245, EC 1.2.1.88). Catalysed by RHH-type transcriptional regulator, proline utilization regulon repressor / proline dehydrogenase / delta 1-pyrroline-5-carboxylate dehydrogenase: putA.
  (S)-1-Pyrroline-5-carboxylate => L-Glutamate. (S)-1-Pyrroline-5-carboxylate + NAD+ + 2 H2O <=> L-Glutamate + NADH + H+ (R00707, EC 1.2.1.88). Catalysed by RHH-type transcriptional regulator, proline utilization regulon repressor / proline dehydrogenase / delta 1-pyrroline-5-carboxylate dehydrogenase: putA.
  L-1-Pyrroline-3-hydroxy-5-carboxylate => Hydroxyproline. Hydroxyproline + NAD+ <=> L-1-Pyrroline-3-hydroxy-5-carboxylate + NADH + H+ (R03291, EC 1.5.1.2). Catalysed by pyrroline-5-carboxylate reductase: L483_19580, L483_30620.
  L-1-Pyrroline-3-hydroxy-5-carboxylate => Hydroxyproline. Hydroxyproline + NADP+ <=> L-1-Pyrroline-3-hydroxy-5-carboxylate + NADPH + H+ (R03293, EC 1.5.1.2). Catalysed by pyrroline-5-carboxylate reductase: L483_19580, L483_30620.
  L-4-Hydroxyglutamate semialdehyde => L-erythro-4-Hydroxyglutamate. L-erythro-4-Hydroxyglutamate + NADH + H+ <=> L-4-Hydroxyglutamate semialdehyde + NAD+ + H2O (R05051, EC 1.2.1.88). Catalysed by RHH-type transcriptional regulator, proline utilization regulon repressor / proline dehydrogenase / delta 1-pyrroline-5-carboxylate dehydrogenase: putA.
  L-erythro-4-Hydroxyglutamate => (4R)-4-Hydroxy-2-oxoglutarate. L-erythro-4-Hydroxyglutamate + 2-Oxoglutarate <=> (4R)-4-Hydroxy-2-oxoglutarate + L-Glutamate (R05052, EC 2.6.1.1). Catalysed by aspartate aminotransferase: L483_19525.
  L-1-Pyrroline-3-hydroxy-5-carboxylate => L-erythro-4-Hydroxyglutamate. L-1-Pyrroline-3-hydroxy-5-carboxylate + NAD+ + 2 H2O <=> L-erythro-4-Hydroxyglutamate + NADH + H+ (R04444, EC 1.2.1.88). Catalysed by RHH-type transcriptional regulator, proline utilization regulon repressor / proline dehydrogenase / delta 1-pyrroline-5-carboxylate dehydrogenase: putA.
  L-1-Pyrroline-3-hydroxy-5-carboxylate => L-erythro-4-Hydroxyglutamate. L-1-Pyrroline-3-hydroxy-5-carboxylate + NADP+ + 2 H2O <=> L-erythro-4-Hydroxyglutamate + NADPH + H+ (R04445, EC 1.2.1.88). Catalysed by RHH-type transcriptional regulator, proline utilization regulon repressor / proline dehydrogenase / delta 1-pyrroline-5-carboxylate dehydrogenase: putA.
  L-Ornithine <=> L-Proline. L-Ornithine <=> L-Proline + Ammonia (R00671, EC 4.3.1.12). Catalysed by ornithine cyclodeaminase: L483_18510.
  Peptide => L-Proline. Peptide + H2O <=> L-Proline + Peptide (R00135, EC 3.4.11.5). Catalysed by proline iminopeptidase: L483_30295.
  Carboxynorspermidine => Norspermidine. Carboxynorspermidine <=> Norspermidine + CO2 (R09082, EC 4.1.1.96). Catalysed by carboxynorspermidine decarboxylase: L483_12870.

This pathway is Arginine and proline metabolism - Pseudomonas putida H8234.
KEGG pathway pput00330
Class: Metabolism > Amino acid metabolism

Modules complete in this genome
  Proline biosynthesis, glutamate => proline (M00015)
  Arginine succinyltransferase pathway, arginine => glutamate (M00879)
  Proline degradation, proline => glutamate (M00970)
